Homologous recombination - Salmonella bongori N268-08
KEGG pathway sbz03440
Organism: Salmonella bongori N268-08 (Prokaryotes > Bacteria > Enterobacteria > Salmonella)
Projected from a reference pathway through KEGG orthologs, so not all of it need apply to this organism.
Class: Genetic Information Processing > Replication and repair

Homologous recombination (HR) is essential for the accurate repair of DNA double-strand breaks (DSBs), potentially lethal lesions. HR takes place in the late S-G2 phase of the cell cycle and involves the generation of a single-stranded region of DNA, followed by strand invasion, formation of a Holliday junction, DNA synthesis using the intact strand as a template, branch migration and resolution. It is investigated that RecA/Rad51 family proteins play a central role. The breast cancer susceptibility protein Brca2 and the RecQ helicase BLM (Bloom syndrome mutated) are tumor suppressors that maintain genome integrity, at least in part, through HR.

## Genes
A464_3364: Polyribonucleotide nucleotidyl transferase [K00962; EC 2.7.7.8]
A464_1984: Crossover junction endodeoxyribonuclease RuvC [K01159; EC 3.1.21.10]
A464_4237: Replicative DNA helicase [K02314; EC 5.6.2.3]
A464_4590: DNA replication protein DnaC [K02315]
A464_3246: DNA primase [K02316; EC 2.7.7.101]
A464_4591: Primosomal protein I [K02317]
A464_4049: DNA polymerase I [K02335; EC 2.7.7.7]
A464_236: DNA polymerase III alpha subunit [K02337; EC 2.7.7.7]
A464_2046: Mobile element protein [K02338; EC 2.7.7.7]
A464_3904: DNA polymerase III beta subunit [K02338; EC 2.7.7.7]
A464_4466: DNA polymerase III chi subunit [K02339; EC 2.7.7.7]
A464_622: DNA polymerase III delta subunit [K02340; EC 2.7.7.7]
A464_1135: DNA polymerase III delta prime subunit [K02341; EC 2.7.7.7]
A464_262: DNA polymerase III epsilon subunit [K02342; EC 2.7.7.7]
A464_438: DNA polymerase III subunits gamma and tau [K02343; EC 2.7.7.7]
A464_4604: DNA polymerase III psi subunit [K02344; EC 2.7.7.7]
A464_1964: DNA polymerase III theta subunit [K02345; EC 2.7.7.7]
A464_plas0066: DNA polymerase III theta subunit [K02345; EC 2.7.7.7]
A464_4399: Primosomal replication protein N [K02686]
A464_4248: Single-stranded DNA-binding protein [K03111]
A464_plas0062: Single-stranded DNA-binding protein [K03111]
A464_1253: DNA topoisomerase III [K03169; EC 5.6.2.1]
A464_4533: DNA topoisomerase III [K03169; EC 5.6.2.1]
A464_352: Exonuclease SbcC [K03546]
A464_354: Exonuclease SbcD [K03547]
A464_1983: Holliday junction DNA helicase RuvA [K03550]
A464_1982: Holliday junction DNA helicase RuvB [K03551; EC 5.6.2.4]
A464_2849: RecA protein [K03553]
A464_2848: Regulatory protein RecX [K03565]
A464_3009: Exodeoxyribonuclease V alpha chain [K03581; EC 3.1.11.5]
A464_3010: Exodeoxyribonuclease V beta chain [K03582; EC 3.1.11.5]
A464_3012: Exodeoxyribonuclease V gamma chain [K03583; EC 3.1.11.5]
A464_2687: DNA recombination and repair protein RecO [K03584]
A464_3903: DNA recombination and repair protein RecF [K03629]
A464_2791: DNA repair protein RecN [K03631]
A464_4014: ATP-dependent DNA helicase RecQ [K03654; EC 5.6.2.4]
A464_3821: ATP-dependent DNA helicase RecG [K03655; EC 5.6.2.4]
A464_4005: ATP-dependent DNA helicase UvrD/PcrA [K03657; EC 5.6.2.4]
A464_4124: Helicase PriA essential fororiC/DnaA-independent DNA replication [K04066; EC 5.6.2.4]
A464_435: Primosomal replication protein N prime prime [K04067]
A464_440: Recombination protein RecR [K06187]
A464_3052: Single-stranded-DNA-specific exonuclease RecJ [K07462; EC 3.1.-.-]
